AGORA2 Enterococcus faecium E1573: Alanine and aspartate metabolism
Organism: Enterococcus faecium E1573
6 reactions and 8 genes.

reaction | equation | compartment | EC | gene rule | PMID
ALAR: Alanine Racemase | L-alanine ⇌ D-alanine | cytosol | 5.1.1.1 | 1138896.3.1411.peg | -
ALAALA: D-alanine--D-alanine ligase (EC 6.3.2.4) | 2 D-alanine + ATP → ADP + D-Alanyl-D-alanine + H+ + phosphate | cytosol | 6.3.2.4 | - | -
ARGSL: Argininosuccinate Lyase | N(omega)-(L-Arginino)succinate ⇌ L-arginine + Fumarate | cytosol | 4.3.2.1 | 1138896.3.1865_25.peg | -
ASNS1: Asparagine Synthase (Glutamine-Hydrolysing) | L-aspartate + ATP + L-glutamine + H2O → AMP + L-asparagine + L-glutamate + H+ + Diphosphate | cytosol | 6.3.5.4 | 1138896.3.377_11.peg | -
r0127: L-Asparagine Amidohydrolase / Cyanoamino Acid Metabolism / Nitrogen Metabolism Ec:3.5.1.1 Ec:3.5.1.38 | L-asparagine + H2O → L-aspartate + Ammonium | cytosol | 3.5.1.38 | 1138896.3.2076_15.peg | -
ASPTA: Aspartate Transaminase | 2-Oxoglutarate + L-aspartate ⇌ L-glutamate + Oxaloacetate | cytosol | 2.6.1.1 | 1138896.3.2613.peg or 1138896.3.2766.peg or 1138896.3.499.peg or 1138896.3.642.peg | -

Genes: 1138896.3.1411.peg, 1138896.3.1865_25.peg, 1138896.3.377_11.peg, 1138896.3.2613.peg, 1138896.3.2766.peg, 1138896.3.499.peg, 1138896.3.642.peg, 1138896.3.2076_15.peg